A KEGG organism pathway
Organism: Streptomyces sp. ICC4 (Prokaryotes > Bacteria > Actinomycetota > Streptomyces)
Projected from a reference pathway through KEGG orthologs, so not all of it need apply to this organism.
Only part of this genome's gene assignments is listed here.

Reactions:
UDP-N-acetyl-alpha-D-glucosamine => UDP-N-acetyl-3-(1-carboxyvinyl)-D-glucosamine. Phosphoenolpyruvate + UDP-N-acetyl-alpha-D-glucosamine <=> UDP-N-acetyl-3-(1-carboxyvinyl)-D-glucosamine + Orthophosphate (R00660, EC 2.5.1.7). Catalysed by UDP-N-acetylglucosamine 1-carboxyvinyltransferase: DRB89_03645, murA (DRB89_11145).
UDP-N-acetyl-3-(1-carboxyvinyl)-D-glucosamine => UDP-N-acetylmuramate. UDP-N-acetylmuramate + NAD+ <=> UDP-N-acetyl-3-(1-carboxyvinyl)-D-glucosamine + NADH + H+ (R03191, EC 1.3.1.98). Catalysed by UDP-N-acetylmuramate dehydrogenase: DRB89_21675.
UDP-N-acetylmuramate => UDP-N-acetylmuramoyl-L-alanine. ATP + UDP-N-acetylmuramate + L-Alanine <=> ADP + Orthophosphate + UDP-N-acetylmuramoyl-L-alanine (R03193, EC 6.3.2.8). Catalysed by UDP-N-acetylmuramate--alanine ligase: DRB89_03405.
UDP-N-acetylmuramoyl-L-alanine => UDP-N-acetylmuramoyl-L-alanyl-D-glutamate. ATP + UDP-N-acetylmuramoyl-L-alanine + D-Glutamate <=> ADP + Orthophosphate + UDP-N-acetylmuramoyl-L-alanyl-D-glutamate (R02783, EC 6.3.2.9). Catalysed by UDP-N-acetylmuramoylalanine--D-glutamate ligase: DRB89_16380.
UDP-N-acetylmuramoyl-L-alanyl-gamma-D-glutamyl-L-lysine + D-Alanyl-D-alanine => UDPMurNAc(oyl-L-Ala-D-gamma-Glu-L-Lys-D-Ala-D-Ala). ATP + UDP-N-acetylmuramoyl-L-alanyl-gamma-D-glutamyl-L-lysine + D-Alanyl-D-alanine <=> ADP + Orthophosphate + UDPMurNAc(oyl-L-Ala-D-gamma-Glu-L-Lys-D-Ala-D-Ala) (R04573, EC 6.3.2.10). Catalysed by UDP-N-acetylmuramoyl-tripeptide--D-alanyl-D-alanine ligase: DRB89_16370.
UDPMurNAc(oyl-L-Ala-D-gamma-Glu-L-Lys-D-Ala-D-Ala) + di-trans,poly-cis-Undecaprenyl phosphate => MurAc(oyl-L-Ala-D-gamma-Glu-L-Lys-D-Ala-D-Ala)-diphospho-undecaprenol. UDPMurNAc(oyl-L-Ala-D-gamma-Glu-L-Lys-D-Ala-D-Ala) + di-trans,poly-cis-Undecaprenyl phosphate <=> UMP + MurAc(oyl-L-Ala-D-gamma-Glu-L-Lys-D-Ala-D-Ala)-diphospho-undecaprenol (R05629, EC 2.7.8.13). Catalysed by phospho-N-acetylmuramoyl-pentapeptide-transferase: DRB89_16375.
MurAc(oyl-L-Ala-D-gamma-Glu-L-Lys-D-Ala-D-Ala)-diphospho-undecaprenol => Undecaprenyl-diphospho-N-acetylmuramoyl-(N-acetylglucosamine)-L-alanyl-gamma-D-glutamyl-L-lysyl-D-alanyl-D-alanine. MurAc(oyl-L-Ala-D-gamma-Glu-L-Lys-D-Ala-D-Ala)-diphospho-undecaprenol + UDP-N-acetyl-alpha-D-glucosamine <=> Undecaprenyl-diphospho-N-acetylmuramoyl-(N-acetylglucosamine)-L-alanyl-gamma-D-glutamyl-L-lysyl-D-alanyl-D-alanine + UDP (R05662, EC 2.4.1.227). Catalysed by UDP-N-acetylglucosamine--N-acetylmuramyl-(pentapeptide) pyrophosphoryl-undecaprenol N-acetylglucosamine transferase: DRB89_01730, murG (DRB89_16390), DRB89_16470.
Undecaprenyl-diphospho-N-acetylmuramoyl-(N-acetylglucosamine)-L-alanyl-gamma-D-glutamyl-L-lysyl-D-alanyl-D-alanine => Undecaprenyl-diphospho-N-acetylmuramoyl-(N-acetylglucosamine)-L-alanyl-D-isoglutaminyl-L-lysyl-D-alanyl-D-alanine. ATP + Undecaprenyl-diphospho-N-acetylmuramoyl-(N-acetylglucosamine)-L-alanyl-gamma-D-glutamyl-L-lysyl-D-alanyl-D-alanine + Ammonia <=> ADP + Orthophosphate + Undecaprenyl-diphospho-N-acetylmuramoyl-(N-acetylglucosamine)-L-alanyl-D-isoglutaminyl-L-lysyl-D-alanyl-D-alanine (R05030, EC 6.3.5.13). Catalysed by lipid II isoglutaminyl synthase (glutamine-hydrolysing): DRB89_23890; lipid II isoglutaminyl synthase (glutamine-hydrolysing): DRB89_23895.
UDP-N-acetylmuramoyl-L-alanyl-D-glutamate => UDP-N-acetylmuramoyl-L-alanyl-gamma-D-glutamyl-meso-2,6-diaminopimelate. ATP + UDP-N-acetylmuramoyl-L-alanyl-D-glutamate + meso-2,6-Diaminoheptanedioate <=> ADP + Orthophosphate + UDP-N-acetylmuramoyl-L-alanyl-gamma-D-glutamyl-meso-2,6-diaminopimelate (R02788, EC 6.3.2.13). Catalysed by UDP-N-acetylmuramoyl-L-alanyl-D-glutamate--2,6-diaminopimelate ligase: DRB89_10845, DRB89_16365.
UDP-N-acetylmuramoyl-L-alanyl-gamma-D-glutamyl-meso-2,6-diaminopimelate + D-Alanyl-D-alanine => UDP-N-acetylmuramoyl-L-alanyl-D-glutamyl-6-carboxy-L-lysyl-D-alanyl-D-alanine. ATP + UDP-N-acetylmuramoyl-L-alanyl-gamma-D-glutamyl-meso-2,6-diaminopimelate + D-Alanyl-D-alanine <=> ADP + Orthophosphate + UDP-N-acetylmuramoyl-L-alanyl-D-glutamyl-6-carboxy-L-lysyl-D-alanyl-D-alanine (R04617, EC 6.3.2.10). Catalysed by UDP-N-acetylmuramoyl-tripeptide--D-alanyl-D-alanine ligase: DRB89_16370.
UDP-N-acetylmuramoyl-L-alanyl-D-glutamyl-6-carboxy-L-lysyl-D-alanyl-D-alanine + di-trans,poly-cis-Undecaprenyl phosphate => Undecaprenyl-diphospho-N-acetylmuramoyl-L-alanyl-D-glutamyl-meso-2,6-diaminopimeloyl-D-alanyl-D-alanine. UDP-N-acetylmuramoyl-L-alanyl-D-glutamyl-6-carboxy-L-lysyl-D-alanyl-D-alanine + di-trans,poly-cis-Undecaprenyl phosphate <=> UMP + Undecaprenyl-diphospho-N-acetylmuramoyl-L-alanyl-D-glutamyl-meso-2,6-diaminopimeloyl-D-alanyl-D-alanine (R05630, EC 2.7.8.13). Catalysed by phospho-N-acetylmuramoyl-pentapeptide-transferase: DRB89_16375.
Undecaprenyl-diphospho-N-acetylmuramoyl-L-alanyl-D-glutamyl-meso-2,6-diaminopimeloyl-D-alanyl-D-alanine => Undecaprenyl-diphospho-N-acetylmuramoyl-(N-acetylglucosamine)-L-alanyl-D-glutamyl-meso-2,6-diaminopimeloyl-D-alanyl-D-alanine. Undecaprenyl-diphospho-N-acetylmuramoyl-L-alanyl-D-glutamyl-meso-2,6-diaminopimeloyl-D-alanyl-D-alanine + UDP-N-acetyl-alpha-D-glucosamine <=> Undecaprenyl-diphospho-N-acetylmuramoyl-(N-acetylglucosamine)-L-alanyl-D-glutamyl-meso-2,6-diaminopimeloyl-D-alanyl-D-alanine + UDP (R05032, EC 2.4.1.227). Catalysed by UDP-N-acetylglucosamine--N-acetylmuramyl-(pentapeptide) pyrophosphoryl-undecaprenol N-acetylglucosamine transferase: DRB89_01730, murG, DRB89_16470.
UDP-N-acetyl-3-(1-carboxyvinyl)-D-glucosamine => UDP-N-acetylmuramate. UDP-N-acetylmuramate + NADP+ <=> UDP-N-acetyl-3-(1-carboxyvinyl)-D-glucosamine + NADPH + H+ (R03192, EC 1.3.1.98). Catalysed by UDP-N-acetylmuramate dehydrogenase: DRB89_21675.
D-Alanine <=> D-Alanyl-D-alanine. ATP + 2 D-Alanine <=> ADP + Orthophosphate + D-Alanyl-D-alanine (R01150, EC 6.3.2.4). Catalysed by D-alanine-D-alanine ligase: DRB89_23280.
trans,trans-Farnesyl diphosphate => di-trans,poly-cis-Undecaprenyl diphosphate. trans,trans-Farnesyl diphosphate + 8 Isopentenyl diphosphate <=> di-trans,poly-cis-Undecaprenyl diphosphate + 8 Diphosphate (R06447, EC 2.5.1.31). Catalysed by undecaprenyl diphosphate synthase: uppS (DRB89_01280), DRB89_24200.
di-trans,poly-cis-Undecaprenyl diphosphate => di-trans,poly-cis-Undecaprenyl phosphate. di-trans,poly-cis-Undecaprenyl diphosphate + H2O <=> di-trans,poly-cis-Undecaprenyl phosphate + Orthophosphate (R05627, EC 3.6.1.27). Catalysed by undecaprenyl-diphosphatase: DRB89_32440; undecaprenyl-diphosphatase: DRB89_17875.

Other genes on the map:
DRB89_16360: cell division protein [K03587; EC 3.4.16.4]
DRB89_15845: FtsW/RodA/SpoVE family cell cycle protein [K03588; EC 2.4.99.28]
ftsW (DRB89_16385): (GenBank) putative lipid II flippase FtsW [K03588; EC 2.4.99.28]
DRB89_36590: FtsW/RodA/SpoVE family cell cycle protein [K03588; EC 2.4.99.28]
DRB89_17110: penicillin-binding protein [K05366; EC 2.4.99.28, 3.4.16.4]
mrdA (DRB89_03120): (GenBank) penicillin-binding protein 2 [K05515; EC 3.4.16.4]
mrdA (DRB89_25945): (GenBank) penicillin-binding protein 2 [K05515; EC 3.4.16.4]
DRB89_03125: rod shape-determining protein RodA [K05837; EC 2.4.99.28]
DRB89_09495: D-alanyl-D-alanine carboxypeptidase [K07258; EC 3.4.16.4]
DRB89_15165: D-alanyl-D-alanine carboxypeptidase [K07258; EC 3.4.16.4]
DRB89_39375: D-alanyl-D-alanine carboxypeptidase [K07258; EC 3.4.16.4]
dacB (DRB89_25975): (GenBank) D-alanyl-D-alanine carboxypeptidase/D-alanyl-D-alanine-endopeptidase [K07259; EC 3.4.16.4, 3.4.21.-]

The pathway described above: Peptidoglycan biosynthesis - Streptomyces sp. ICC4
KEGG pathway stic00550
Class: Metabolism > Glycan biosynthesis and metabolism
